Mycoplasma_SEED_model (Waschina/gapseqEval): Reactions with no subsystem (part 1 of 2)
Organism: an organism or community that the file does not name
180 reactions and 214 genes.

1. DNA replication
   => DNA replication  (cytosol_0)
   Genes: (6666666.524363.peg.690 or 6666666.524363.peg.688 or 6666666.524363.peg.689) and unknown gene and (6666666.524363.peg.967 or 6666666.524363.peg.968 or 6666666.524363.peg.966) and 6666666.524363.peg.1068 and (6666666.524363.peg.594 or 6666666.524363.peg.592 or 6666666.524363.peg.593 or 6666666.524363.peg.591) and (6666666.524363.peg.729 or 6666666.524363.peg.728) and (6666666.524363.peg.542 or 6666666.524363.peg.541 or 6666666.524363.peg.540) and 6666666.524363.peg.9 and unknown genes and 6666666.524363.peg.1 and (6666666.524363.peg.5 or 6666666.524363.peg.4 or 6666666.524363.peg.7 or 6666666.524363.peg.6 or 6666666.524363.peg.8) and (6666666.524363.peg.221 or 6666666.524363.peg.220) and (6666666.524363.peg.15 or 6666666.524363.peg.14) and unknown genes and 6666666.524363.peg.482 and unknown gene and (6666666.524363.peg.280 or 6666666.524363.peg.282 or 6666666.524363.peg.281) and (6666666.524363.peg.480 or 6666666.524363.peg.479 or 6666666.524363.peg.481)

2. GramNegativeBiomass auto biomass
   0.00309647 5-Methyltetrahydrofolate + 0.0472019 L-Tryptophan + 0.0908319 UTP + 0.219088 L-Glutamate + 0.0792636 L-Histidine + 0.0160207 dGTP + 0.211073 L-Threonine + RNA transcription + 0.184355 L-Proline + 0.0250106 Peptidoglycan polymer (n subunits) + 0.0160207 TTP + 0.00309647 10-Formyltetrahydrofolate + 0.00309647 Menaquinone 8 + 0.00309647 NAD + 40.1102 ATP + 0.010648 Dianteisoheptadecanoylphosphatidylglycerol + 0.00309647 Fe2+ + 35.5403 H2O + Protein biosynthesis + 0.219088 L-Glutamine + 0.120677 L-Tyrosine + 0.00309647 Siroheme + 0.00309647 ACP + 0.127801 L-Methionine + 0.010648 Stearoylcardiolipin (B. subtilis) + 0.50987 Glycine + 0.00309647 Co2+ + 0.00309647 CoA + 0.00309647 Tetrahydrofolate + 0.179456 L-Serine + 0.00309647 TPP + 0.0761465 L-Cysteine + 0.00309647 2-Demethylmenaquinone 8 + 0.135407 GTP + 0.00309647 Cu2+ + 0.010648 Diisoheptadecanoylphosphatidylglycerol + 0.00309647 Ca2+ + 0.154519 L-Phenylalanine + 0.010648 Isoheptadecanoylcardiolipin (B. subtilis) + 0.352233 L-Valine + 0.010648 Phosphatidylglycerol dioctadecanoyl + 0.00309647 Riboflavin + 0.00309647 Zn2+ + 0.00309647 Sulfate + 0.00309647 GSH + 0.00309647 Pyridoxal phosphate + 0.0160207 dCTP + 0.241799 L-Isoleucine + 0.427934 L-Alanine + 0.375389 L-Leucine + 0.00309647 Spermidine + 0.00309647 Heme + 0.00309647 fe3 + 0.00309647 Cl- + 0.00309647 Mg + 0.200831 L-Aspartate + 0.00309647 S-Adenosyl-L-methionine + 0.0160207 dATP + DNA replication + 0.200831 L-Asparagine + 0.0841036 CTP + 0.010648 Diisoheptadecanoylphosphatidylethanolamine + 0.00309647 Mn2+ + 0.00309647 Putrescine + 0.00309647 FAD + 0.285438 L-Lysine + 0.0250106 core oligosaccharide lipid A + 0.010648 Dianteisoheptadecanoylphosphatidylethanolamine + 0.00309647 K+ + 0.00309647 Ubiquinone-8 + 0.00309647 NADP + 0.0250106 Bactoprenyl diphosphate + 0.010648 phosphatidylethanolamine dioctadecanoyl + 0.00309647 Calomide + 0.246697 L-Arginine + 0.010648 Anteisoheptadecanoylcardiolipin (B. subtilis) => 0.00309647 Cobinamide + 0.00309647 Dimethylbenzimidazole + 0.0250106 Peptidoglycan polymer (n-1 subunits) + 39.9969 Phosphate + 0.00309647 apo-ACP + Biomass + 0.484601 PPi + 40 ADP + 40 H+  (cytosol_0)

3. Peptidoglycan subunit synthesis
   Undecaprenyl-diphospho-N-acetylmuramoyl--N-acetylglucosamine-L-ala-D-glu-meso-2-6-diaminopimeloyl-D-ala-D-ala + Peptidoglycan polymer (n-1 subunits) => Bactoprenyl diphosphate + Peptidoglycan polymer (n subunits)  (cytosol_0)
   Genes: unknown gene

4. aminopeptidase, EC 3.4.13.18
   H2O + gly-asp-L <=> Glycine + L-Aspartate  (cytosol_0)
   Genes: 6666666.524363.peg.371 or (6666666.524363.peg.916 or 6666666.524363.peg.915) or (6666666.524363.peg.750 or 6666666.524363.peg.751 or 6666666.524363.peg.749)

5. Gly-Phe aminopeptidase, EC 3.4.11.2
   H2O + Gly-Phe <=> Glycine + L-Phenylalanine  (cytosol_0)
   Genes: 6666666.524363.peg.371 or (6666666.524363.peg.915 or 6666666.524363.peg.916) or (6666666.524363.peg.751 or 6666666.524363.peg.750 or 6666666.524363.peg.749)

6. aminopeptidase, EC 3.4.13.18
   H2O + L-alanylglycine <=> Glycine + L-Alanine  (cytosol_0)
   Genes: 6666666.524363.peg.371 or (6666666.524363.peg.915 or 6666666.524363.peg.916) or (6666666.524363.peg.749 or 6666666.524363.peg.751 or 6666666.524363.peg.750)

7. Gly-Try aminopeptidase, EC 3.4.11.2
   H2O + Gly-Tyr <=> Glycine + L-Tyrosine  (cytosol_0)
   Genes: 6666666.524363.peg.371 or (6666666.524363.peg.915 or 6666666.524363.peg.916) or (6666666.524363.peg.749 or 6666666.524363.peg.751 or 6666666.524363.peg.750)

8. aminopeptidase, EC 3.4.13.18
   H2O + Gly-Gln <=> Glycine + L-Glutamine  (cytosol_0)
   Genes: 6666666.524363.peg.371 or (6666666.524363.peg.915 or 6666666.524363.peg.916) or (6666666.524363.peg.750 or 6666666.524363.peg.751 or 6666666.524363.peg.749)

9. Gly-Cys aminopeptidase, EC 3.4.11.2
   H2O + Gly-Cys <=> Glycine + L-Cysteine  (cytosol_0)
   Genes: 6666666.524363.peg.371 or (6666666.524363.peg.915 or 6666666.524363.peg.916) or (6666666.524363.peg.750 or 6666666.524363.peg.751 or 6666666.524363.peg.749)

10. methionyl aminopeptidase
   H2O + gly-glu-L <=> L-Glutamate + Glycine  (cytosol_0)
   Genes: 6666666.524363.peg.371 or (6666666.524363.peg.915 or 6666666.524363.peg.916) or (6666666.524363.peg.751 or 6666666.524363.peg.750 or 6666666.524363.peg.749)

11. methionyl aminopeptidase
   H2O + ala-L-glu-L <=> L-Glutamate + L-Alanine  (cytosol_0)
   Genes: 6666666.524363.peg.371 or (6666666.524363.peg.916 or 6666666.524363.peg.915) or (6666666.524363.peg.750 or 6666666.524363.peg.751 or 6666666.524363.peg.749)

12. ATP:L-glutamate 1-phosphotransferase, EC 2.7.2.13
   ATP + L-Glutamate + H+ <=> ADP + L-Glutamyl 1-phosphate  (cytosol_0)
   Genes: 6666666.524363.peg.692 or 6666666.524363.peg.693

13. methionyl aminopeptidase
   H2O + ala-L-Thr-L <=> L-Alanine + L-Threonine  (cytosol_0)
   Genes: 6666666.524363.peg.371 or (6666666.524363.peg.915 or 6666666.524363.peg.916) or (6666666.524363.peg.749 or 6666666.524363.peg.750 or 6666666.524363.peg.751)

14. aminopeptidase, EC 3.4.13.18
   H2O + Ala-Gln <=> L-Alanine + L-Glutamine  (cytosol_0)
   Genes: 6666666.524363.peg.371 or (6666666.524363.peg.915 or 6666666.524363.peg.916) or (6666666.524363.peg.749 or 6666666.524363.peg.751 or 6666666.524363.peg.750)

15. aminopeptidase, EC 3.4.13.18
   H2O + ala-L-asp-L <=> L-Alanine + L-Aspartate  (cytosol_0)
   Genes: 6666666.524363.peg.371 or (6666666.524363.peg.915 or 6666666.524363.peg.916) or (6666666.524363.peg.751 or 6666666.524363.peg.750 or 6666666.524363.peg.749)

16. aminopeptidase, EC 3.4.13.18
   H2O + Ala-His <=> L-Alanine + L-Histidine  (cytosol_0)
   Genes: 6666666.524363.peg.371 or (6666666.524363.peg.916 or 6666666.524363.peg.915) or (6666666.524363.peg.749 or 6666666.524363.peg.750 or 6666666.524363.peg.751)

17. methionyl aminopeptidase
   H2O + H+ + met-L-ala-L <=> L-Alanine + L-Methionine  (cytosol_0)
   Genes: 6666666.524363.peg.371 or (6666666.524363.peg.916 or 6666666.524363.peg.915) or (6666666.524363.peg.749 or 6666666.524363.peg.750 or 6666666.524363.peg.751)

18. aminopeptidase, EC 3.4.13.18
   H2O + Gly-Met <=> Glycine + L-Methionine  (cytosol_0)
   Genes: 6666666.524363.peg.371 or (6666666.524363.peg.916 or 6666666.524363.peg.915) or (6666666.524363.peg.749 or 6666666.524363.peg.750 or 6666666.524363.peg.751)

19. Gly-Leu aminopeptidase, EC 3.4.11.2
   H2O + Gly-Leu <=> Glycine + L-Leucine  (cytosol_0)
   Genes: 6666666.524363.peg.371 or (6666666.524363.peg.915 or 6666666.524363.peg.916) or (6666666.524363.peg.749 or 6666666.524363.peg.751 or 6666666.524363.peg.750)

20. methionyl aminopeptidase
   H2O + gly-asn-L <=> Glycine + L-Asparagine  (cytosol_0)
   Genes: 6666666.524363.peg.371 or (6666666.524363.peg.916 or 6666666.524363.peg.915) or (6666666.524363.peg.750 or 6666666.524363.peg.751 or 6666666.524363.peg.749)

21. isohexadecanoyl-phosphatidate cytidylyltransferase, EC 2.7.7.41
   CTP + 1,2-diisohexadecanoyl-sn-glycerol 3-phosphate <=> PPi + H+ + CDP-1,2-diisohexadecanoylglycerol  (cytosol_0)
   Genes: 6666666.524363.peg.1001

22. isohexadecanoyl-CDPdiacylglycerol:sn-glycerol-3-phosphate 3-phosphatidyltransferase, EC 2.7.8.5
   Glycerol-3-phosphate + CDP-1,2-diisohexadecanoylglycerol <=> CMP + Diisohexadecanoylphosphatidylglycerophosphate  (cytosol_0)
   Genes: 6666666.524363.peg.263 or 6666666.524363.peg.264

23. ATP:nucleoside-phosphate phosphotransferase, EC 2.7.4.4
   ATP + Nucleoside phosphate <=> ADP + NDP  (cytosol_0)
   Genes: 6666666.524363.peg.250

24. CDP-diacylglycerol synthetase (n-C14:1), EC 2.7.7.41
   CTP + 1,2-ditetradec-7-enoyl-sn-glycerol 3-phosphate <=> PPi + H+ + CDP-1,2-ditetradec-7-enoylglycerol  (cytosol_0)
   Genes: 6666666.524363.peg.1001

25. Phosphatidylglycerol synthase (n-C14:1), EC 2.7.8.5
   Glycerol-3-phosphate + CDP-1,2-ditetradec-7-enoylglycerol <=> CMP + Phosphatidylglycerophosphate ditetradec-7-enoyl  (cytosol_0)
   Genes: 6666666.524363.peg.264 or 6666666.524363.peg.263

26. Glycerophosphodiester phosphodiesterase (Glycerophosphoglycerol), EC 3.1.4.46
   H2O + Glycerophosphoglycerol <=> H+ + Glycerol-3-phosphate + Glycerol  (cytosol_0)
   Genes: 6666666.524363.peg.677 or 6666666.524363.peg.901 or 6666666.524363.peg.900

27. isopentadecanoyl-CDPdiacylglycerol:sn-glycerol-3-phosphate 3-phosphatidyltransferase, EC 2.7.8.5
   Glycerol-3-phosphate + CDP-1,2-diisopentadecanoylglycerol <=> CMP + Diisopentadecanoylphosphatidylglycerophosphate  (cytosol_0)
   Genes: 6666666.524363.peg.264 or 6666666.524363.peg.263

28. anteisopentadecanoyl-CDPdiacylglycerol:sn-glycerol-3-phosphate 3-phosphatidyltransferase, EC 2.7.8.5
   Glycerol-3-phosphate + CDP-1,2-dianteisopentadecanoylglycerol <=> CMP + Dianteisopentadecanoylphosphatidylglycerophosphate  (cytosol_0)
   Genes: 6666666.524363.peg.264 or 6666666.524363.peg.263

29. Phosphatidylglycerol synthase (n-C16:0), EC 2.7.8.5
   Glycerol-3-phosphate + CDP-1,2-dihexadecanoylglycerol <=> CMP + Phosphatidylglycerophosphate dihexadecanoyl  (cytosol_0)
   Genes: 6666666.524363.peg.263 or 6666666.524363.peg.264

30. Phosphatidylglycerol synthase (n-C18:1), EC 2.7.8.5
   Glycerol-3-phosphate + CDP-1,2-dioctadec-11-enoylglycerol <=> CMP + Phosphatidylglycerophosphate dioctadec-11-enoyl  (cytosol_0)
   Genes: 6666666.524363.peg.264 or 6666666.524363.peg.263

31. sn-glycerol 3-phosphate:ubiquinone oxidoreductase, EC 1.1.5.3
   Glycerol-3-phosphate + Q <=> Glycerone-phosphate + QH2  (cytosol_0)
   Genes: 6666666.524363.peg.91 or 6666666.524363.peg.89 or 6666666.524363.peg.90

32. sn-glycerol 3-phosphate:quinone oxidoreductase, EC 1.1.5.3
   Glycerol-3-phosphate + Chinone <=> Glycerone-phosphate + Quinol  (cytosol_0)
   Genes: 6666666.524363.peg.90 or 6666666.524363.peg.89 or 6666666.524363.peg.91

33. Phosphatidylglycerol synthase (n-C18:0), EC 2.7.8.5
   Glycerol-3-phosphate + CDP-1,2-dioctadecanoylglycerol <=> CMP + Phosphatidylglycerophosphate dioctadecanoyl  (cytosol_0)
   Genes: 6666666.524363.peg.263 or 6666666.524363.peg.264

34. anteisoheptadecanoyl-CDPdiacylglycerol:sn-glycerol-3-phosphate 3-phosphatidyltransferase, EC 2.7.8.5
   Glycerol-3-phosphate + CDP-1,2-dianteisoheptadecanoylglycerol <=> CMP + Dianteisoheptadecanoylphosphatidylglycerophosphate  (cytosol_0)
   Genes: 6666666.524363.peg.263 or 6666666.524363.peg.264

35. anteisoheptadecanoyl-Phosphatidylglycerophosphate phosphohydrolase, EC 3.1.3.27
   H2O + Dianteisoheptadecanoylphosphatidylglycerophosphate => Dianteisoheptadecanoylphosphatidylglycerol + H+ + Phosphate  (cytosol_0)
   Genes: unknown gene

36. anteisoheptadecanoyl-cardiolipin synthase
   2 Dianteisoheptadecanoylphosphatidylglycerol => Anteisoheptadecanoylcardiolipin (B. subtilis) + Glycerol  (cytosol_0)
   Genes: unknown gene

37. Phosphatidylglycerol synthase (n-C14:0), EC 2.7.8.5
   Glycerol-3-phosphate + CDP-1,2-ditetradecanoylglycerol <=> CMP + Phosphatidylglycerophosphate ditetradecanoyl  (cytosol_0)
   Genes: 6666666.524363.peg.263 or 6666666.524363.peg.264

38. isoheptadecanoyl-CDPdiacylglycerol:sn-glycerol-3-phosphate 3-phosphatidyltransferase, EC 2.7.8.5
   Glycerol-3-phosphate + CDP-1,2-diisoheptadecanoylglycerol <=> CMP + Diisoheptadecanoylphosphatidylglycerophosphate  (cytosol_0)
   Genes: 6666666.524363.peg.263 or 6666666.524363.peg.264

39. isoheptadecanoyl-Phosphatidylglycerophosphate phosphohydrolase, EC 3.1.3.27
   Diisoheptadecanoylphosphatidylglycerophosphate + H2O => Diisoheptadecanoylphosphatidylglycerol + H+ + Phosphate  (cytosol_0)
   Genes: unknown gene

40. isoheptadecanoyl-cardiolipin synthase
   2 Diisoheptadecanoylphosphatidylglycerol => Isoheptadecanoylcardiolipin (B. subtilis) + Glycerol  (cytosol_0)
   Genes: unknown gene

41. isotetradecanoyl-CDPdiacylglycerol:sn-glycerol-3-phosphate 3-phosphatidyltransferase, EC 2.7.8.5
   Glycerol-3-phosphate + CDP-1,2-diisotetradecanoylglycerol <=> CMP + Diisotetradecanoylphosphatidylglycerophosphate  (cytosol_0)
   Genes: 6666666.524363.peg.264 or 6666666.524363.peg.263

42. Phosphatidylglycerol synthase (n-C12:0), EC 2.7.8.5
   Glycerol-3-phosphate + CDP-1,2-didodecanoylglycerol <=> CMP + Phosphatidylglycerophosphate didodecanoyl  (cytosol_0)
   Genes: 6666666.524363.peg.264 or 6666666.524363.peg.263

43. Phosphatidylglycerol synthase (n-C16:1), EC 2.7.8.5
   Glycerol-3-phosphate + CDP-1,2-dihexadec-9-enoylglycerol <=> CMP + Phosphatidylglycerophosphate dihexadec-9-enoyl  (cytosol_0)
   Genes: 6666666.524363.peg.263 or 6666666.524363.peg.264

44. anteisoheptadecanoyl-glycerol-3-phosphate O-acyltransferase, EC 2.3.1.15
   Glycerol-3-phosphate + fa12coa => 1-anteisoheptadecanoyl-sn-glycerol 3-phosphate + CoA  (cytosol_0)
   Genes: unknown gene

45. anteisoheptadecanoyl-1-acylglycerol-3-phosphate O-acyltransferase, EC 2.3.1.51
   1-anteisoheptadecanoyl-sn-glycerol 3-phosphate + fa12coa => CoA + H+ + 1,2-dianteisoheptadecanoyl-sn-glycerol 3-phosphate  (cytosol_0)
   Genes: unknown gene

46. anteisoheptadecanoyl-phosphatidate cytidylyltransferase, EC 2.7.7.41
   CTP + 1,2-dianteisoheptadecanoyl-sn-glycerol 3-phosphate <=> PPi + H+ + CDP-1,2-dianteisoheptadecanoylglycerol  (cytosol_0)
   Genes: 6666666.524363.peg.1001

47. anteisoheptadecanoyl-CDPdiacylglycerol-serine O-phosphatidyltransferase, EC 2.7.8.8
   CDP-1,2-dianteisoheptadecanoylglycerol + L-Serine => 2 H+ + CMP + Dianteisoheptadecanoylphosphatidylserine  (cytosol_0)
   Genes: unknown gene

48. anteisoheptadecanoyl-phosphatidylserine decarboxylase, EC 4.1.1.65
   Dianteisoheptadecanoylphosphatidylserine + 2 H+ => CO2 + Dianteisoheptadecanoylphosphatidylethanolamine  (cytosol_0)
   Genes: unknown gene

49. isoheptadecanoyl-glycerol-3-phosphate O-acyltransferase, EC 2.3.1.15
   Glycerol-3-phosphate + fa11coa => 1-isoheptadecanoyl-sn-glycerol 3-phosphate + CoA  (cytosol_0)
   Genes: unknown gene

50. isoheptadecanoyl-1-acylglycerol-3-phosphate O-acyltransferase, EC 2.3.1.51
   fa11coa + 1-isoheptadecanoyl-sn-glycerol 3-phosphate => H+ + CoA + 1,2-diisoheptadecanoyl-sn-glycerol 3-phosphate  (cytosol_0)
   Genes: unknown gene

51. isoheptadecanoyl-phosphatidate cytidylyltransferase, EC 2.7.7.41
   CTP + 1,2-diisoheptadecanoyl-sn-glycerol 3-phosphate <=> PPi + H+ + CDP-1,2-diisoheptadecanoylglycerol  (cytosol_0)
   Genes: 6666666.524363.peg.1001

52. isoheptadecanoyl-CDPdiacylglycerol-serine O-phosphatidyltransferase, EC 2.7.8.8
   CDP-1,2-diisoheptadecanoylglycerol + L-Serine => 2 H+ + CMP + Diisoheptadecanoylphosphatidylserine  (cytosol_0)
   Genes: unknown gene

53. isoheptadecanoyl-phosphatidylserine decarboxylase, EC 4.1.1.65
   2 H+ + Diisoheptadecanoylphosphatidylserine => Diisoheptadecanoylphosphatidylethanolamine + CO2  (cytosol_0)
   Genes: unknown gene

54. reduced riboflavin NAD plus oxidoreductase, EC 1.5.1.30, 1.5.1.41
   NADH + 2 H+ + Riboflavin <=> NAD + Reduced riboflavin  (cytosol_0)
   Genes: 6666666.524363.peg.23

55. NAD kinase (dTTP), EC 2.7.1.23
   NAD + TTP <=> NADP + H+ + dTDP  (cytosol_0)
   Genes: 6666666.524363.peg.289

56. methionyl aminopeptidase
   H2O + gly-pro-L => Glycine + L-Proline  (cytosol_0)
   Genes: 6666666.524363.peg.371 or (6666666.524363.peg.915 or 6666666.524363.peg.916) or (6666666.524363.peg.750 or 6666666.524363.peg.751 or 6666666.524363.peg.749)

57. isotetradecanoyl-phosphatidate cytidylyltransferase, EC 2.7.7.41
   CTP + 1,2-diisotetradecanoyl-sn-glycerol 3-phosphate <=> PPi + H+ + CDP-1,2-diisotetradecanoylglycerol  (cytosol_0)
   Genes: 6666666.524363.peg.1001

58. lactate oxidation, EC 1.1.2.3
   L-Lactate + Ubiquinone-8 => Pyruvate + Ubiquinol-8  (cytosol_0)
   Genes: 6666666.524363.peg.1046

59. menaquinone biosynthesis protein related, EC 2.5.1.64, 4.1.1.71, 4.1.3.-
   Pyruvate + SHCHC + CO2 => H+ + 2-Oxoglutarate + Isochorismate  (cytosol_0)
   Genes: unknown gene

60. 3 deoxy D manno octulosonate D arabinose lyase pyruvate forming, EC 4.1.2.23
   Pyruvate + D-Arabinose => KDO  (cytosol_0)
   Genes: unknown gene

61. Biuret amidohydrolase, EC 3.5.1.84
   H2O + H+ + Biuret <=> CO2 + NH3 + Urea  (cytosol_0)
   Genes: 6666666.524363.peg.249

62. 1,2-Diacyl-3-beta-D-galactosyl-sn-glycerol acylhydrolase, EC 3.1.1.26
   2 H2O + MGDG <=> 2 Carboxylic acid + 2 H+ + Galactosylglycerol  (cytosol_0)
   Genes: 6666666.524363.peg.755

63. guanylate kinase (GMP:dATP)
   H+ + dATP + GMP <=> GDP + dADP  (cytosol_0)
   Genes: 6666666.524363.peg.250

64. RNA transcription
   => RNA transcription  (cytosol_0)
   Genes: unknown genes and (6666666.524363.peg.804 or 6666666.524363.peg.802 or 6666666.524363.peg.803) and unknown gene and (6666666.524363.peg.799 or 6666666.524363.peg.800 or 6666666.524363.peg.801) and (6666666.524363.peg.864 or 6666666.524363.peg.865) and unknown genes and (6666666.524363.peg.377 or 6666666.524363.peg.378) and unknown gene and (6666666.524363.peg.550 or 6666666.524363.peg.549 or 6666666.524363.peg.551) and (6666666.524363.peg.326 or 6666666.524363.peg.324 or 6666666.524363.peg.325)

65. CDP-diacylglycerol synthetase (n-C18:0), EC 2.7.7.41
   CTP + 1,2-dioctadecanoyl-sn-glycerol 3-phosphate <=> PPi + H+ + CDP-1,2-dioctadecanoylglycerol  (cytosol_0)
   Genes: 6666666.524363.peg.1001

66. N-Methylhexanamide amidohydrolase, EC 3.5.1.39
   H2O + N-Methylhexanamide <=> Methanamine + Hexanoate  (cytosol_0)
   Genes: 6666666.524363.peg.265

67. CDP-diacylglycerol synthetase (n-C12:0), EC 2.7.7.41
   CTP + 1,2-didodecanoyl-sn-glycerol 3-phosphate <=> PPi + H+ + CDP-1,2-didodecanoylglycerol  (cytosol_0)
   Genes: 6666666.524363.peg.1001

68. aminopeptidase, EC 3.4.13.18
   H2O + Ala-Leu => L-Alanine + L-Leucine  (cytosol_0)
   Genes: 6666666.524363.peg.371 or (6666666.524363.peg.916 or 6666666.524363.peg.915) or (6666666.524363.peg.749 or 6666666.524363.peg.750 or 6666666.524363.peg.751)

69. Protein biosynthesis
   => Protein biosynthesis  (cytosol_0)
   Genes: (6666666.524363.peg.812 or 6666666.524363.peg.813 or 6666666.524363.peg.815 or 6666666.524363.peg.814 or 6666666.524363.peg.816) and 6666666.524363.peg.214 and (6666666.524363.peg.357 or 6666666.524363.peg.356) and 6666666.524363.peg.474 and (6666666.524363.peg.12 or 6666666.524363.peg.11 or 6666666.524363.peg.10) and (6666666.524363.peg.179 or 6666666.524363.peg.177 or 6666666.524363.peg.178) and 6666666.524363.peg.365 and 6666666.524363.peg.373 and (6666666.524363.peg.209 or 6666666.524363.peg.210 or 6666666.524363.peg.208) and unknown gene and 6666666.524363.peg.362 and 6666666.524363.peg.453 and (6666666.524363.peg.73 or 6666666.524363.peg.75 or 6666666.524363.peg.74) and (6666666.524363.peg.79 or 6666666.524363.peg.77) and 6666666.524363.peg.223 and 6666666.524363.peg.575 and 6666666.524363.peg.360 and (6666666.524363.peg.770 or 6666666.524363.peg.769 or 6666666.524363.peg.768) and 6666666.524363.peg.222 and (6666666.524363.peg.206 or 6666666.524363.peg.205) and (6666666.524363.peg.302 or 6666666.524363.peg.303 or 6666666.524363.peg.301) and 6666666.524363.peg.984 and (6666666.524363.peg.605 or 6666666.524363.peg.602 or 6666666.524363.peg.604 or 6666666.524363.peg.603) and 6666666.524363.peg.364 and (6666666.524363.peg.965 or 6666666.524363.peg.964) and (6666666.524363.peg.261 or 6666666.524363.peg.260 or 6666666.524363.peg.262) and (6666666.524363.peg.1034 or 6666666.524363.peg.1035 or 6666666.524363.peg.1036) and unknown gene and 6666666.524363.peg.367 and 6666666.524363.peg.981 and unknown gene and 6666666.524363.peg.239 and 6666666.524363.peg.347 and (6666666.524363.peg.348 or 6666666.524363.peg.349) and 6666666.524363.peg.363 and 6666666.524363.peg.855 and 6666666.524363.peg.517 and 6666666.524363.peg.355 and (6666666.524363.peg.565 or 6666666.524363.peg.564) and 6666666.524363.peg.361 and (6666666.524363.peg.880 or 6666666.524363.peg.881 or 6666666.524363.peg.882 or 6666666.524363.peg.883) and (6666666.524363.peg.449 or 6666666.524363.peg.445 or 6666666.524363.peg.446 or 6666666.524363.peg.448 or 6666666.524363.peg.450 or 6666666.524363.peg.447) and 6666666.524363.peg.353 and 6666666.524363.peg.219 and (6666666.524363.peg.675 or 6666666.524363.peg.673 or 6666666.524363.peg.671 or 6666666.524363.peg.672 or 6666666.524363.peg.674) and 6666666.524363.peg.350 and 6666666.524363.peg.963 and 6666666.524363.peg.379 and 6666666.524363.peg.1018 and (6666666.524363.peg.235 or 6666666.524363.peg.236 or 6666666.524363.peg.234) and unknown gene and 6666666.524363.peg.854 and unknown gene and 6666666.524363.peg.374 and 6666666.524363.peg.1015 and 6666666.524363.peg.452 and (6666666.524363.peg.238 or 6666666.524363.peg.237) and 6666666.524363.peg.368 and 6666666.524363.peg.358 and 6666666.524363.peg.352 and 6666666.524363.peg.354 and (6666666.524363.peg.888 or 6666666.524363.peg.887 or 6666666.524363.peg.889 or 6666666.524363.peg.890) and 6666666.524363.peg.859 and 6666666.524363.peg.719 and 6666666.524363.peg.852 and 6666666.524363.peg.287 and 6666666.524363.peg.1057 and 6666666.524363.peg.366 and 6666666.524363.peg.351 and 6666666.524363.peg.752 and 6666666.524363.peg.376 and 6666666.524363.peg.519 and (6666666.524363.peg.41 or 6666666.524363.peg.39 or 6666666.524363.peg.40) and (6666666.524363.peg.444 or 6666666.524363.peg.443) and 6666666.524363.peg.359 and (6666666.524363.peg.1049 or 6666666.524363.peg.1051 or 6666666.524363.peg.1050 or 6666666.524363.peg.1052) and 6666666.524363.peg.215